Limonene and pinene degradation in Escherichia coli (strain 'clone D i2')
Subsystem of Path2Models BMID000000142537, a genome-scale metabolic model of Escherichia coli (strain 'clone D i2'). It holds 2 reactions and 2 genes.
The model assigns no subsystems; reactions are grouped by the KEGG pathway of their KEGG reaction, so a group may be only a fragment of its pathway. Arrows are two-way because the pipeline did not curate directions.

1. trans-2-Methyl-5-isopropylhexa-2,5-dienoyl-CoA hydro-lyase (MNXR4971_i), EC 4.2.1.17
   3-Hydroxy-2,6-dimethyl-5-methylene-heptanoyl-CoA <-> trans-2-Methyl-5-isopropylhexa-2,5-dienoyl-CoA + H2O  (intracellular)
   Genes: i02_2683 or i02_4387
   KEGG R06412

2. cis-2-Methyl-5-isopropylhexa-2,5-dienoyl-CoA hydro-lyase (MNXR1023_i), EC 4.2.1.17
   3-Hydroxy-2,6-dimethyl-5-methylene-heptanoyl-CoA <-> cis-2-Methyl-5-isopropylhexa-2,5-dienoyl-CoA + H2O  (intracellular)
   Genes: i02_2683 or i02_4387
   KEGG R06411

Genes: i02_2683, i02_4387